One subsystem of Model Exported from COBRA Toolbox (emilpaulitz/PCM), a genome-scale metabolic model of an organism or community that the file does not name: 57 reactions and 16 genes.

- Adenosine 5-triphosphate + Aspartate → Adenosine 5-diphosphate + Aspartyl-4-phosphate in the chloroplast. ATP:L-aspartate 4-phosphotransferase (EC 2.7.2.4), encoded by ATJea_1G37890.
- NADPH + H+, proton + Aspartyl-4-phosphate → NADP+ + Orthophosphate + Aspartate 4-semialdehyde in the chloroplast. L-Aspartate-4-semialdehyde:NADP+ oxidoreductase (phosphorylating) (reversible) (EC 1.2.1.11), no gene assigned.
- NADH + H+, proton + Aspartate 4-semialdehyde → Homoserine + NAD+ in the chloroplast. L-Homoserine:NAD+ oxidoreductase (reversible) (EC 1.1.1.3), encoded by ATJea_1G37890.
- Adenosine 5-triphosphate + Homoserine → Adenosine 5-diphosphate + H+, proton + O-Phosphohomoserine in the chloroplast. H-Ser kinase (EC 2.7.1.39), encoded by ATJea_2G17300. KEGG R01771.
- alpha-Ketoglutarate, 2-Oxoglutarate + H+, proton + Cysteine → Glutamate + Mercaptopyruvate in the chloroplast. L-Cysteine:2-oxoglutarate aminotransferase (EC 2.6.1.1), encoded by ATJea_2G21950.
- Glutamate + Mercaptopyruvate → alpha-Ketoglutarate, 2-Oxoglutarate + H+, proton + Cysteine in the chloroplast. L-Cysteine:2-oxoglutarate aminotransferase (reversible) (EC 2.6.1.1), encoded by ATJea_2G21950.
- alpha-Ketoglutarate, 2-Oxoglutarate + H+, proton + Cysteine → Glutamate + Mercaptopyruvate in the chloroplast. L-Cysteine:2-oxoglutarate aminotransferase (EC 2.6.1.1), encoded by ATJea_4G38860.
- Glutamate + Mercaptopyruvate → alpha-Ketoglutarate, 2-Oxoglutarate + H+, proton + Cysteine in the chloroplast. L-Cysteine:2-oxoglutarate aminotransferase (reversible) (EC 2.6.1.1), encoded by ATJea_4G38860.
- alpha-Ketoglutarate, 2-Oxoglutarate + H+, proton + Cysteine → Glutamate + Mercaptopyruvate in the chloroplast. L-cysteine:2-oxoglutarate aminotransferase, encoded by ATJea_2G21950.
- Glutamate + Mercaptopyruvate → alpha-Ketoglutarate, 2-Oxoglutarate + H+, proton + Cysteine in the chloroplast. L-cysteine:2-oxoglutarate aminotransferase (reversible), encoded by ATJea_2G21950.
- alpha-Ketoglutarate, 2-Oxoglutarate + H+, proton + Cysteine → Glutamate + Mercaptopyruvate in the chloroplast. L-cysteine:2-oxoglutarate aminotransferase, encoded by ATJea_4G38860.
- Glutamate + Mercaptopyruvate → alpha-Ketoglutarate, 2-Oxoglutarate + H+, proton + Cysteine in the chloroplast. L-cysteine:2-oxoglutarate aminotransferase (reversible), encoded by ATJea_4G38860.
- alpha-Ketoglutarate, 2-Oxoglutarate + H+, proton + L-Cysteate → Glutamate + 3-Sulfopyruvate in the chloroplast. L-cysteate:2-oxoglutarate aminotransferase, encoded by ATJea_2G21950.
- Glutamate + 3-Sulfopyruvate → alpha-Ketoglutarate, 2-Oxoglutarate + H+, proton + L-Cysteate in the chloroplast. L-cysteate:2-oxoglutarate aminotransferase (reversible), encoded by ATJea_2G21950.
- alpha-Ketoglutarate, 2-Oxoglutarate + H+, proton + L-Cysteate → Glutamate + 3-Sulfopyruvate in the chloroplast. L-cysteate:2-oxoglutarate aminotransferase, encoded by ATJea_4G38860.
- Glutamate + 3-Sulfopyruvate → alpha-Ketoglutarate, 2-Oxoglutarate + H+, proton + L-Cysteate in the chloroplast. L-cysteate:2-oxoglutarate aminotransferase (reversible), encoded by ATJea_4G38860.
- alpha-Ketoglutarate, 2-Oxoglutarate + H+, proton + 3-Sulfino-L-alanine → Glutamate + 3-Sulfinylpyruvate in the chloroplast. 3-sulfino-L-alanine:2-oxoglutarate aminotransferase, encoded by ATJea_2G21950.
- Glutamate + 3-Sulfinylpyruvate → alpha-Ketoglutarate, 2-Oxoglutarate + H+, proton + 3-Sulfino-L-alanine in the chloroplast. 3-sulfino-L-alanine:2-oxoglutarate aminotransferase (reversible), encoded by ATJea_2G21950.
- alpha-Ketoglutarate, 2-Oxoglutarate + H+, proton + 3-Sulfino-L-alanine → Glutamate + 3-Sulfinylpyruvate in the chloroplast. 3-sulfino-L-alanine:2-oxoglutarate aminotransferase, encoded by ATJea_4G38860.
- Glutamate + 3-Sulfinylpyruvate → alpha-Ketoglutarate, 2-Oxoglutarate + H+, proton + 3-Sulfino-L-alanine in the chloroplast. 3-sulfino-L-alanine:2-oxoglutarate aminotransferase (reversible), encoded by ATJea_4G38860.
- alpha-Ketoglutarate, 2-Oxoglutarate + O-Phosphoserine → Glutamate + 3-Phosphohydroxypyruvate in the chloroplast. 3-Phosphoserine:2-oxoglutarate aminotransferase (EC 2.6.1.52), encoded by ATJea_2G17640.
- Glutamate + 3-Phosphohydroxypyruvate → alpha-Ketoglutarate, 2-Oxoglutarate + O-Phosphoserine in the chloroplast. 3-Phosphoserine:2-oxoglutarate aminotransferase (reversible) (EC 2.6.1.52), encoded by ATJea_2G17640.
- alpha-Ketoglutarate, 2-Oxoglutarate + O-Phosphoserine → Glutamate + 3-Phosphohydroxypyruvate in the chloroplast. 3-Phosphoserine:2-oxoglutarate aminotransferase (EC 2.6.1.52), encoded by ATJea_4G42590.
- Glutamate + 3-Phosphohydroxypyruvate → alpha-Ketoglutarate, 2-Oxoglutarate + O-Phosphoserine in the chloroplast. 3-Phosphoserine:2-oxoglutarate aminotransferase (reversible) (EC 2.6.1.52), encoded by ATJea_4G42590.
- H+, proton + O-Phosphoserine + Hydrosulfide → Orthophosphate + Cysteine in the chloroplast. O-phospho-L-serine:hydrogen-sulfide 2-amino-2-carboxyethyltransferase (EC 2.5.1.47), encoded by ATJea_2G42750.
- Cysteine + O-Phosphohomoserine → Orthophosphate + Cystathionine in the chloroplast. CTH synthase (EC 2.5.1.48), encoded by ATJea_3G10130.
- H2O, water + Cystathionine → Homocysteine + Serine in the chloroplast. L-serine hydro-lyase (adding homocysteine; L-cystathionine-forming) (reversible), encoded by ATJea_2G42750. Evidence and GPR from Uniprot or BRENDA
- Homocysteine + Serine → H2O, water + Cystathionine in the chloroplast. L-serine hydro-lyase (adding homocysteine; L-cystathionine-forming), encoded by ATJea_2G42750. Evidence and GPR from Uniprot or BRENDA
- H2O, water + Adenosylhomocysteine → Adenosine + Homocysteine in the chloroplast. S-adenosyl-L-homocysteine hydrolase, no gene assigned. Evidence and GPR from Uniprot or BRENDA
- 5-Methyltetrahydropteroyltri-L-glutamate + Homocysteine → L-Methionine + Tetrahydropteroyltri-L-glutamate in the chloroplast. 5-Methyltetrahydropteroyltri-L-glutamate:L-homocysteine S-methyltransferase (EC 2.1.1.14), encoded by ATJea_5G28540.
- H2O, water + 5'-Methylthioadenosine → Adenine + 5-Methylthio-D-ribose in the chloroplast. methylthioadenosine methylthioribohydrolase, no gene assigned. Evidence and GPR from Uniprot or BRENDA
- Adenosine 5-triphosphate + H+, proton + 5-Methylthio-D-ribose → Adenosine 5-diphosphate + S-Methyl-5-thio-D-ribose 1-phosphate in the chloroplast. ATP:S5-methyl-5-thio-D-ribose 1-phosphotransferase, no gene assigned. Evidence and GPR from Uniprot or BRENDA
- H2O, water + 2-Hydroxy-3-keto-5-methylthiopentenyl-1-phosphate → Orthophosphate + 2 H+, proton + 1,2-Dihydroxy-5-(methylthio)pent-1-en-3-one in the chloroplast. 2-hydroxy-5-(methylthio)-3-oxopent-1-enyl phosphate phosphohydrolase, no gene assigned. Evidence and GPR from Uniprot or BRENDA
- NADH + H+, proton + 3-Phosphohydroxypyruvate → 3-Phosphoglycerate + NAD+ in the chloroplast. 3-Phospho-D-glycerate:NAD+ 2-oxidoreductase (reversible) (EC 1.1.1.95), encoded by ATJea_1G26460.
- 3-Phosphoglycerate + NAD+ → NADH + H+, proton + 3-Phosphohydroxypyruvate in the chloroplast. 3-Phospho-D-glycerate:NAD+ 2-oxidoreductase (EC 1.1.1.95), encoded by ATJea_1G26460.
- NADH + H+, proton + 3-Phosphohydroxypyruvate → 3-Phosphoglycerate + NAD+ in the chloroplast. 3-Phospho-D-glycerate:NAD+ 2-oxidoreductase (reversible) (EC 1.1.1.95), encoded by ATJea_3G28700.
- 3-Phosphoglycerate + NAD+ → NADH + H+, proton + 3-Phosphohydroxypyruvate in the chloroplast. 3-Phospho-D-glycerate:NAD+ 2-oxidoreductase (EC 1.1.1.95), encoded by ATJea_3G28700.
- NADH + H+, proton + 3-Phosphohydroxypyruvate → 3-Phosphoglycerate + NAD+ in the chloroplast. 3-Phospho-D-glycerate:NAD+ 2-oxidoreductase (reversible) (EC 1.1.1.95), encoded by ATJea_4G41180.
- 3-Phosphoglycerate + NAD+ → NADH + H+, proton + 3-Phosphohydroxypyruvate in the chloroplast. 3-Phospho-D-glycerate:NAD+ 2-oxidoreductase (EC 1.1.1.95), encoded by ATJea_4G41180.
- NADH + H+, proton + Aspartate 4-semialdehyde → Homoserine + NAD+ in the chloroplast. L-Homoserine:NAD+ oxidoreductase (reversible) (EC 1.1.1.3), encoded by ATJea_4G26750.
- Homoserine + NAD+ → NADH + H+, proton + Aspartate 4-semialdehyde in the chloroplast. L-Homoserine:NAD+ oxidoreductase (EC 1.1.1.3), encoded by ATJea_1G37890.
- NADPH + H+, proton + Aspartate 4-semialdehyde → NADP+ + Homoserine in the chloroplast. L-homoserine:NADP+ oxidoreductase (reversible) (EC 1.1.1.3), encoded by ATJea_1G37890.
- Homoserine + NAD+ → NADH + H+, proton + Aspartate 4-semialdehyde in the chloroplast. L-Homoserine:NAD+ oxidoreductase (EC 1.1.1.3), encoded by ATJea_4G26750.
- NADPH + H+, proton + Aspartate 4-semialdehyde → NADP+ + Homoserine in the chloroplast. L-homoserine:NADP+ oxidoreductase (reversible) (EC 1.1.1.3), encoded by ATJea_4G26750.
- NADP+ + Homoserine → NADPH + H+, proton + Aspartate 4-semialdehyde in the chloroplast. L-homoserine:NADP+ oxidoreductase (EC 1.1.1.3), encoded by ATJea_1G37890.
- 4 H+, proton + O-Succinyl-L-homoserine + CoA → Succinyl-CoA + Homoserine in the chloroplast. succinyl-CoA:L-homoserine O-succinyltransferase (reversible), no gene assigned.
- Succinyl-CoA + Homoserine → 4 H+, proton + O-Succinyl-L-homoserine + CoA in the chloroplast. succinyl-CoA:L-homoserine O-succinyltransferase, no gene assigned.
- NADP+ + Homoserine → NADPH + H+, proton + Aspartate 4-semialdehyde in the chloroplast. L-homoserine:NADP+ oxidoreductase (EC 1.1.1.3), encoded by ATJea_4G26750.
- NADP+ + Orthophosphate + Aspartate 4-semialdehyde → NADPH + H+, proton + Aspartyl-4-phosphate in the chloroplast. L-Aspartate-4-semialdehyde:NADP+ oxidoreductase (phosphorylating) (EC 1.2.1.11), no gene assigned.
- Cysteine → D-Cysteine in the chloroplast. cysteine racemase, no gene assigned. Evidence and GPR from Uniprot or BRENDA
- Adenosine 5-triphosphate + Aspartate → Adenosine 5-diphosphate + Aspartyl-4-phosphate in the chloroplast. ATP:L-aspartate 4-phosphotransferase (EC 2.7.2.4), encoded by ATJea_3G11080.
- Adenosine 5-triphosphate + Aspartate → Adenosine 5-diphosphate + Aspartyl-4-phosphate in the chloroplast. ATP:L-aspartate 4-phosphotransferase (EC 2.7.2.4), encoded by ATJea_4G26750.
- Adenosine 5-triphosphate + Aspartate → Adenosine 5-diphosphate + Aspartyl-4-phosphate in the chloroplast. ATP:L-aspartate 4-phosphotransferase (EC 2.7.2.4), encoded by ATJea_5G21200.
- O-Acetyl-L-serine + Hydrosulfide → Acetate + Cysteine in the chloroplast. O3-acetyl-L-serine:hydrogen-sulfide 2-amino-2-carboxyethyltransferase; (EC 2.5.1.47), encoded by ATJea_2G42750.
- Thiosulfate + O-Acetyl-L-serine → Acetate + H+, proton + S-Sulfo-L-cysteine in the chloroplast. O-acetyl-L-serine:thiosulfate 2-amino-2-carboxyethyltransferase, encoded by ATJea_3G12730. Imported from aragem model, gpr from Uniprot
- S-Methyl-5-thio-D-ribulose 1-phosphate → H2O, water + 2,3-Diketo-5-methylthiopentyl-1-phosphate in the chloroplast. S-methyl-5-thio-D-ribulose-1-phosphate hydro-lyase, no gene assigned. Evidence and GPR from Uniprot or BRENDA
- 2,3-Diketo-5-methylthiopentyl-1-phosphate → 2-Hydroxy-3-keto-5-methylthiopentenyl-1-phosphate in the chloroplast. 2,3-diketo-5-methylthiopentyl-1-phosphate keto---enol-isomerase, no gene assigned. Evidence and GPR from Uniprot or BRENDA

Subsystem: Cysteine and methionine metabolism